A KEGG organism pathway
Organism: Paraburkholderia phytofirmans OLGA172 (Prokaryotes > Bacteria > Betaproteobacteria > Paraburkholderia)
The steps and any description are KEGG's general ones. This genome's genes are matched to them by orthology.

Reaction sequence 1:
(1) L-Glutamate => gamma-L-Glutamyl-L-cysteine. ATP + L-Glutamate + L-Cysteine <=> ADP + Orthophosphate + gamma-L-Glutamyl-L-cysteine (R00894, EC 6.3.2.2). Catalysed by glutamate---cysteine ligase: AYM40_01375, AYM40_20335; glutamate---cysteine ligase / carboxylate-amine ligase: AYM40_20220.
(2) gamma-L-Glutamyl-L-cysteine => Glutathione. ATP + gamma-L-Glutamyl-L-cysteine + Glycine <=> ADP + Orthophosphate + Glutathione (R00497, EC 6.3.2.3). Catalysed by glutathione synthase: AYM40_01380.

Further reactions:
5-Oxoproline => L-Glutamate. ATP + 5-Oxoproline + 2 H2O <=> ADP + Orthophosphate + L-Glutamate (R00251, EC 3.5.2.9). Catalysed by 5-oxoprolinase (ATP-hydrolysing) subunit A: AYM40_19320; 5-oxoprolinase (ATP-hydrolysing) subunit B: AYM40_19310; 5-oxoprolinase (ATP-hydrolysing) subunit C: AYM40_19315.
Glutathione => Glutathione disulfide. Hydrogen peroxide + 2 Glutathione <=> Glutathione disulfide + 2 H2O (R00274, EC 1.11.1.9). Catalysed by glutathione peroxidase: AYM40_12800.
Glutathione => Cys-Gly + L-Glutamate. Glutathione + H2O <=> Cys-Gly + L-Glutamate (R00494, EC 3.4.19.13). Catalysed by gamma-glutamyltranspeptidase / glutathione hydrolase: AYM40_14285, AYM40_17310, AYM40_31930.
Cys-Gly => Glycine + L-Cysteine. Cys-Gly + H2O <=> L-Cysteine + Glycine (R00899, EC 3.4.11.1, 3.4.11.2). Catalysed by leucyl aminopeptidase: AYM40_03690; aminopeptidase N: pepN (AYM40_15425).
Glutathione + L-Amino acid => (5-L-Glutamyl)-L-amino acid + Cys-Gly. Glutathione + L-Amino acid <=> Cys-Gly + (5-L-Glutamyl)-L-amino acid (R01262, EC 2.3.2.2). Catalysed by gamma-glutamyltranspeptidase / glutathione hydrolase: AYM40_14285, AYM40_17310, AYM40_31930.
RX + Glutathione => R-S-Glutathione. RX + Glutathione <=> Halide + R-S-Glutathione (R03522, EC 2.5.1.18). Catalysed by glutathione S-transferase: AYM40_05325, AYM40_08955, AYM40_21940, AYM40_24585, AYM40_34365, AYM40_10655, AYM40_17405, AYM40_19285, AYM40_24885.
R-S-Glutathione => R-S-Cysteinylglycine + L-Glutamate. R-S-Glutathione + H2O <=> R-S-Cysteinylglycine + L-Glutamate (R03916, EC 2.3.2.2). Catalysed by gamma-glutamyltranspeptidase / glutathione hydrolase: AYM40_14285, AYM40_17310, AYM40_31930.
R-S-Cysteinylglycine => S-Substituted L-cysteine + Glycine. R-S-Cysteinylglycine + H2O <=> S-Substituted L-cysteine + Glycine (R04951, EC 3.4.11.1, 3.4.11.2). Catalysed by leucyl aminopeptidase: AYM40_03690; aminopeptidase N: pepN.
Glutathione <=> Cys-Gly + 5-Oxoproline (R11861, EC 4.3.2.7). Catalysed by glutathione-specific gamma-glutamylcyclotransferase: AYM40_17390.
Glutathione => Glutathione disulfide. 2 Glutathione + ROOH <=> Glutathione disulfide + H2O + ROH (R12578, EC 1.11.1.27). Catalysed by glutaredoxin/glutathione-dependent peroxiredoxin: AYM40_18095.
NADP+ => NADPH. Isocitrate + NADP+ <=> 2-Oxoglutarate + CO2 + NADPH + H+ (R00267, EC 1.1.1.42). Catalysed by isocitrate dehydrogenase: AYM40_22720, AYM40_16475, AYM40_07105.
NADP+ => NADPH. 6-Phospho-D-gluconate + NADP+ <=> D-Ribulose 5-phosphate + CO2 + NADPH + H+ (R01528, EC 1.1.1.44). Catalysed by 6-phosphogluconate dehydrogenase: AYM40_27010, AYM40_31430.
NADP+ => NADPH. beta-D-Glucose 6-phosphate + NADP+ <=> D-Glucono-1,5-lactone 6-phosphate + NADPH + H+ (R02736, EC 1.1.1.363, 1.1.1.49). Catalysed by glucose-6-phosphate 1-dehydrogenase: AYM40_03900, AYM40_34810, AYM40_24635.
Putrescine => Spermidine. S-Adenosylmethioninamine + Putrescine <=> 5'-Methylthioadenosine + Spermidine (R01920, EC 2.5.1.16). Catalysed by spermidine synthase: AYM40_17675.
Cadaverine => Aminopropylcadaverine. S-Adenosylmethioninamine + Cadaverine <=> 5'-Methylthioadenosine + Aminopropylcadaverine (R08359, EC 2.5.1.16). Catalysed by spermidine synthase: AYM40_17675.

Name of this pathway: Glutathione metabolism - Paraburkholderia phytofirmans OLGA172
KEGG pathway buz00480
Class: Metabolism > Metabolism of other amino acids

Modules complete in this genome:
Glutathione biosynthesis, glutamate => glutathione (M00118)
